Cardiolipin Biosynthesis CL(20:4(5Z,8Z,11Z,14Z)/18:2(9Z,12Z)/22:5(4Z,7Z,10Z,13Z,16Z)/18:2(9Z,12Z)) (SMP0079881, PW080897)

Organism: Bos taurus
Category: Metabolite Pathway / Metabolic
Propagated by homology from SMP0029683

Reactions and transport
1. NADH + Dihydroxyacetone phosphate + Hydrogen Ion => NAD + Glycerol 3-phosphate; catalyst: Glycerol-3-phosphate dehydrogenase [NAD(+)], cytoplasmic (GPD1)
2. Arachidonyl-CoA + Glycerol 3-phosphate => Coenzyme A + LPA(20:4(5Z,8Z,11Z,14Z)/0:0); catalyst: Dihydroxyacetone phosphate acyltransferase (GNPAT)
3. Linoleoyl-CoA + LPA(20:4(5Z,8Z,11Z,14Z)/0:0) => PA(20:4(5Z,8Z,11Z,14Z)/18:2(9Z,12Z)) + Coenzyme A; catalyst: 1-acyl-sn-glycerol-3-phosphate acyltransferase delta (AGPAT4)
4. Transport: PA(20:4(5Z,8Z,11Z,14Z)/18:2(9Z,12Z)) [Mitochondrial Outer Membrane] => PA(20:4(5Z,8Z,11Z,14Z)/18:2(9Z,12Z)) [Mitochondrial Inner Membrane]
5. PA(20:4(5Z,8Z,11Z,14Z)/18:2(9Z,12Z)) + Cytidine triphosphate => CDP-DG(20:4(5Z,8Z,11Z,14Z)/18:2(9Z,12Z)) + Pyrophosphate; catalyst: Phosphatidate cytidylyltransferase 2 (CDS2); EC 2.7.7.41
6. CDP-DG(20:4(5Z,8Z,11Z,14Z)/18:2(9Z,12Z)) + Glycerol 3-phosphate => Cytidine monophosphate + PGP(20:4(5Z,8Z,11Z,14Z)/18:2(9Z,12Z)); catalyst: CDP-diacylglycerol--glycerol-3-phosphate 3-phosphatidyltransferase, mitochondrial (PGS1); EC 2.7.8.5
7. Water + PGP(20:4(5Z,8Z,11Z,14Z)/18:2(9Z,12Z)) => PG(20:4(5Z,8Z,11Z,14Z)/18:2(9Z,12Z)) + Phosphate; catalyst: Protein tyrosine phosphatase, mitochondrial 1 (PTPMT1)
8. PG(20:4(5Z,8Z,11Z,14Z)/18:2(9Z,12Z)) + CDP-DG(22:5(4Z,7Z,10Z,13Z,16Z)/18:2(9Z,12Z)) => Cytidine monophosphate + CL(20:4(5Z,8Z,11Z,14Z)/18:2(9Z,12Z)/22:5(4Z,7Z,10Z,13Z,16Z)/18:2(9Z,12Z)); catalyst: CRLS1 protein (CRLS1)

Linked pathways
Glycolysis via Dihydroxyacetone phosphate

Proteins
Glycerol-3-phosphate dehydrogenase [NAD(+)], cytoplasmic (GPD1, Q5EA88); Phosphatidate cytidylyltransferase 2 (CDS2, A0JNC1); Dihydroxyacetone phosphate acyltransferase (GNPAT, A4IF87); CDP-diacylglycerol--glycerol-3-phosphate 3-phosphatidyltransferase, mitochondrial (PGS1, Q2KJ28); CRLS1 protein (CRLS1, A5PJS7); Protein tyrosine phosphatase, mitochondrial 1 (PTPMT1, Q2NKZ7); 1-acyl-sn-glycerol-3-phosphate acyltransferase delta (AGPAT4, Q5E9R2)

Metabolites
Arachidonyl-CoA; CDP-DG(20:4(5Z,8Z,11Z,14Z)/18:2(9Z,12Z)); CDP-DG(22:5(4Z,7Z,10Z,13Z,16Z)/18:2(9Z,12Z)); CL(20:4(5Z,8Z,11Z,14Z)/18:2(9Z,12Z)/22:5(4Z,7Z,10Z,13Z,16Z)/18:2(9Z,12Z)); Coenzyme A; Cytidine monophosphate; Cytidine triphosphate; Dihydroxyacetone phosphate; Glycerol 3-phosphate; Hydrogen Ion; LPA(20:4(5Z,8Z,11Z,14Z)/0:0); Linoleoyl-CoA; NAD; NADH; PA(20:4(5Z,8Z,11Z,14Z)/18:2(9Z,12Z)); PG(20:4(5Z,8Z,11Z,14Z)/18:2(9Z,12Z)); PGP(20:4(5Z,8Z,11Z,14Z)/18:2(9Z,12Z)); Phosphate; Pyrophosphate; Water

Summary
Cardiolipin (CL) is an important component of the inner mitochondrial membrane where it constitutes about 20% of the total lipid composition. It is essential for the optimal function of numerous enzymes that are involved in mitochondrial energy metabolism. (Wikipedia) Cardiolipin biosynthesis occurs mainly in the mitochondria, but there also exists an alternative synthesis route for CDP-diacylglycerol that takes place in the endoplasmic reticulum. This second route may supplement this pathway. All membrane-localized enzymes are coloured dark green in the image. First, dihydroxyacetone phosphate (or glycerone phosphate) from glycolysis is used by the cytosolic enzyme glycerol-3-phosphate dehydrogenase [NAD(+)] to synthesize sn-glycerol 3-phosphate. Second, the mitochondrial outer membrane enzyme glycerol-3-phosphate acyltransferase esterifies an acyl-group to the sn-1 position of sn-glycerol 3-phosphate to form 1-acyl-sn-glycerol 3-phosphate (lysophosphatidic acid or LPA). Third, the enzyme 1-acyl-sn-glycerol-3-phosphate acyltransferase converts LPA into phosphatidic acid (PA or 1,2-diacyl-sn-glycerol 3-phosphate) by esterifying an acyl-group to the sn-2 position of the glycerol backbone. PA is then transferred to the inner mitochondrial membrane to continue cardiolipin synthesis. Fourth, magnesium-dependent phosphatidate cytidylyltransferase catalyzes the conversion of PA into CDP-diacylglycerol. Fifth, CDP-diacylglycerol--glycerol-3-phosphate 3-phosphatidyltransferase synthesizes phosphatidylglycerophosphate (PGP). Sixth, phosphatidylglycerophosphatase and protein-tyrosine phosphatase dephosphorylates PGP to form phosphatidylglycerol (PG). Last, cardiolipin synthase catalyzes the synthesis of cardiolipin by transferring a phosphatidyl group from a second CDP-diacylglycerol to PG. It requires a divalent metal cation cofactor.

References
PMID 22409430, PMID 16305752, PMID 19393038